# Metabolic pathways - Halosimplex litoreum (part 6 of 6)
KEGG pathway hlt01100
Organism: Halosimplex litoreum (Prokaryotes > Archaea > Methanobacteriota > Halosimplex)
The steps and any description are KEGG's general ones. This genome's genes are matched to them by orthology.

Further reactions:
- O-Phospho-L-serine <=> L-Cysteine. O-Phospho-L-serine + Hydrogen sulfide <=> L-Cysteine + Orthophosphate (R07274, EC 2.5.1.47). Catalysed by cysteine synthase: I7X12_18920.
- Thymidine <=> dTMP. dTMP + H2O <=> Thymidine + Orthophosphate (R01569, EC 3.1.3.5, 3.1.3.-). Catalysed by 5'/3'-nucleotidase: surE; pyrimidine 5'-nucleotidase: I7X12_02135; 5'-nucleotidase / UDP-sugar diphosphatase: I7X12_03090.
- 7,8-Diaminononanoate <=> 8-Amino-7-(carboxyamino)nonanoate. 7,8-Diaminononanoate + CO2 <=> 8-Amino-7-(carboxyamino)nonanoate (R12933, EC 6.3.3.3). Catalysed by dethiobiotin synthetase: bioD.
- 3-Oxopimeloyl-CoA <=> Glutaryl-CoA. 3-Oxopimeloyl-CoA + CoA <=> Glutaryl-CoA + Acetyl-CoA (R05586, EC 2.3.1.16). Catalysed by acetyl-CoA acyltransferase: I7X12_12160.
- Biotin <=> Biotinyl-5'-AMP. ATP + Biotin <=> Diphosphate + Biotinyl-5'-AMP (R01074, EC 6.3.4.15). Catalysed by BirA family transcriptional regulator, biotin operon repressor / biotin---[acetyl-CoA-carboxylase] ligase: I7X12_15305.
- Biotinyl-5'-AMP <=> Holo-[carboxylase]. Biotinyl-5'-AMP + Apo-[carboxylase] <=> AMP + Holo-[carboxylase] (R05145, EC 6.3.4.15). Catalysed by BirA family transcriptional regulator, biotin operon repressor / biotin---[acetyl-CoA-carboxylase] ligase: I7X12_15305.
- Urea <=> HCO3-. Urea + 2 H2O <=> HCO3- + 2 Ammonia (R13420, EC 3.5.1.5). Catalysed by urease subunit alpha: ureC (I7X12_07560), ureC (I7X12_07570); urease subunit beta: I7X12_07555, I7X12_07565; urease subunit gamma: I7X12_07575.
- HCO3- <=> CO2. HCO3- + H+ <=> CO2 + H2O (R10092, EC 4.2.1.1). Catalysed by carbonic anhydrase: I7X12_19675.
- Starch <=> Dextrin. Starch <=> Dextrin + Maltose (R02112, EC 3.2.1.133). Catalysed by cyclomaltodextrinase / maltogenic alpha-amylase / neopullulanase: I7X12_17565.
- Cyclomaltodextrin <=> Maltodextrin. Cyclomaltodextrin + H2O <=> Maltodextrin (R03122, EC 3.2.1.54). Catalysed by cyclomaltodextrinase / maltogenic alpha-amylase / neopullulanase: I7X12_17565.
- Maltodextrin <=> Maltose. Maltodextrin + H2O <=> Maltose (R11262, EC 3.2.1.133). Catalysed by cyclomaltodextrinase / maltogenic alpha-amylase / neopullulanase: I7X12_17565.
- Maltose <=> D-Glucose. Maltose + H2O <=> 2 D-Glucose (R00028, EC 3.2.1.20). Catalysed by alpha-glucosidase: I7X12_10815.
- Maltose <=> D-Glucose. Amylose + n D-Glucose <=> n Maltose (R05196, EC 2.4.1.25). Catalysed by 4-alpha-glucanotransferase: malQ.
- S-Adenosyl-L-homocysteine <=> S-Inosyl-L-homocysteine. S-Adenosyl-L-homocysteine + H2O <=> S-Inosyl-L-homocysteine + Ammonia (R00193, EC 3.5.4.28). Catalysed by 5-methylthioadenosine/S-adenosylhomocysteine deaminase: I7X12_09230, I7X12_14815.
- 4a-Hydroxytetrahydrobiopterin <=> Dihydrobiopterin. 4a-Hydroxytetrahydrobiopterin <=> Dihydrobiopterin + H2O (R04734, EC 4.2.1.96). Catalysed by 4a-hydroxytetrahydrobiopterin dehydratase: I7X12_17355.
- Tetrahydrobiopterin <=> 7,8-Dihydrobiopterin. Tetrahydrobiopterin + NADP+ <=> 7,8-Dihydrobiopterin + NADPH + H+ (R11765, EC 1.5.1.3). Catalysed by dihydrofolate reductase: I7X12_09290, I7X12_10140.
- Naringenin <=> Naringenin 7-O-beta-D-glucoside. Naringenin 7-O-beta-D-glucoside + H2O <=> Naringenin + beta-D-Glucose (R13081, EC 3.2.1.21). Catalysed by beta-glucosidase: I7X12_00395, I7X12_06620, I7X12_15035.
- (S)-4-Hydroxymandelonitrile <=> Dhurrin. Dhurrin + H2O <=> (S)-4-Hydroxymandelonitrile + beta-D-Glucose (R10035, EC 3.2.1.21). Catalysed by beta-glucosidase: I7X12_00395, I7X12_06620, I7X12_15035.
- Galactosylceramide <=> Sulfatide. Sulfatide + H2O <=> Galactosylceramide + Sulfate (R04856, EC 3.1.6.8). Catalysed by arylsulfatase A: I7X12_07935.
- Molybdoenzyme molybdenum cofactor <=> Guanylyl molybdenum cofactor. Molybdoenzyme molybdenum cofactor + GTP <=> Guanylyl molybdenum cofactor + Diphosphate (R11581, EC 2.7.7.77). Catalysed by molybdenum cofactor guanylyltransferase: I7X12_02770, I7X12_11410.
- Molybdoenzyme molybdenum cofactor <=> Cytidylyl molybdenum cofactor. Molybdoenzyme molybdenum cofactor + CTP <=> Cytidylyl molybdenum cofactor + Diphosphate (R11582, EC 2.7.7.76). Catalysed by molybdenum cofactor cytidylyltransferase: I7X12_10440.
- gamma-L-Glutamyl-L-cysteine <=> Bis-gamma-glutamylcystine. 2 gamma-L-Glutamyl-L-cysteine + NADP+ <=> Bis-gamma-glutamylcystine + NADPH + H+ (R02742, EC 1.8.1.13). Catalysed by bis-gamma-glutamylcystine reductase: I7X12_02080.
- Propanoate <=> Propanoyl-CoA. ATP + Propanoate + CoA <=> ADP + Orthophosphate + Propanoyl-CoA (R00920, EC 6.2.1.13). Catalysed by acetate---CoA ligase (ADP-forming): I7X12_20045.
- Propanoate <=> Propanoyl-CoA. ATP + Propanoate + CoA <=> AMP + Diphosphate + Propanoyl-CoA (R00925, EC 6.2.1.1). Catalysed by acetyl-CoA synthetase: acs, I7X12_15640.
- myo-Inositol 4-phosphate <=> myo-Inositol. myo-Inositol 4-phosphate + H2O <=> myo-Inositol + Orthophosphate (R01186, EC 3.1.3.25). Catalysed by myo-inositol-1(or 4)-monophosphatase: I7X12_04095, I7X12_10705, I7X12_11150, I7X12_17410.
- Glycerone <=> Glycerone phosphate. Phosphoenolpyruvate + Glycerone <=> Pyruvate + Glycerone phosphate (R01012, EC 2.7.1.121). Catalysed by phosphoenolpyruvate---glycerone phosphotransferase subunit DhaK: dhaK (I7X12_00565); phosphoenolpyruvate---glycerone phosphotransferase subunit DhaL: dhaL (I7X12_00570); phosphoenolpyruvate---glycerone phosphotransferase subunit DhaM: I7X12_00575.
- Glycerone <=> Glycerol. Glycerol + NAD+ <=> Glycerone + NADH + H+ (R01034, EC 1.1.1.6). Catalysed by glycerol dehydrogenase: I7X12_02720.
- 4-Aminobutyraldehyde <=> 4-Aminobutanoate. 4-Aminobutyraldehyde + NADP+ + H2O <=> 4-Aminobutanoate + NADPH + H+ (R01986, EC 1.2.1.3). Catalysed by aldehyde dehydrogenase (NAD+): I7X12_19715.
- 4-Aminobutyraldehyde <=> 4-Aminobutanoate. 4-Aminobutyraldehyde + NAD+ + H2O <=> 4-Aminobutanoate + NADH + H+ (R02549, EC 1.2.1.3). Catalysed by aldehyde dehydrogenase (NAD+): I7X12_19715.
- 3,4-Dihydroxymandelaldehyde <=> 3,4-Dihydroxyphenylethyleneglycol. 3,4-Dihydroxyphenylethyleneglycol + NAD+ <=> 3,4-Dihydroxymandelaldehyde + NADH + H+ (R04880, EC 1.1.1.1). Catalysed by alcohol dehydrogenase: I7X12_03525, I7X12_09215, I7X12_20460.
- Creatinine <=> Creatine. Creatinine + H2O <=> Creatine (R01884, EC 3.5.2.10). Catalysed by creatinine amidohydrolase: I7X12_08435, I7X12_13200.
- N-Methylhydantoin <=> N-Carbamoylsarcosine. ATP + N-Methylhydantoin + 2 H2O <=> ADP + Orthophosphate + N-Carbamoylsarcosine (R03187, EC 3.5.2.14). Catalysed by N-methylhydantoinase A: I7X12_05755; N-methylhydantoinase B: I7X12_05750.
- Parapyruvate <=> Pyruvate. Parapyruvate <=> 2 Pyruvate (R00008, EC 4.1.3.17). Catalysed by 4-hydroxy-4-methyl-2-oxoglutarate aldolase: I7X12_14265.
- Arabinan <=> L-Arabinose. Arabinan + H2O <=> Arabinan + L-Arabinose (R01762, EC 3.2.1.55). Catalysed by alpha-L-arabinofuranosidase: I7X12_14465.
- Lactose <=> alpha-D-Glucose + D-Galactose. Lactose + H2O <=> alpha-D-Glucose + D-Galactose (R01678, EC 3.2.1.23). Catalysed by beta-galactosidase: I7X12_15210.
- sn-Glycerol 3-phosphate <=> Glycerol. ATP + Glycerol <=> ADP + sn-Glycerol 3-phosphate (R00847, EC 2.7.1.30). Catalysed by glycerol kinase: glpK (I7X12_19440).
- sn-Glycerol 3-phosphate <=> Glycerone phosphate. sn-Glycerol 3-phosphate + FAD <=> Glycerone phosphate + FADH2 (R00848, EC 1.1.5.3). Catalysed by glycerol-3-phosphate dehydrogenase: I7X12_17615, glpA (I7X12_19445); glycerol-3-phosphate dehydrogenase subunit B: glpB (I7X12_19450); glycerol-3-phosphate dehydrogenase subunit C: I7X12_19455.
- 1,2-Diacyl-3-alpha-D-glucosyl-sn-glycerol <=> alpha-Kojibiosyldiacylglycerol. UDP-glucose + 1,2-Diacyl-3-alpha-D-glucosyl-sn-glycerol <=> UDP + alpha-Kojibiosyldiacylglycerol (R05164, EC 2.4.1.208). Catalysed by 1,2-diacylglycerol-3-alpha-glucose alpha-1,2-glucosyltransferase: I7X12_04880.
- 4-Deoxy-L-threo-hex-4-enopyranuronate <=> 5-Dehydro-4-deoxy-D-glucuronate (R13196, EC 4.2.99.25). Catalysed by unsaturated pyranuronate lyase: I7X12_11560.
- CDP-diacylglycerol <=> Phosphatidylglycerophosphate. CDP-diacylglycerol + sn-Glycerol 3-phosphate <=> CMP + Phosphatidylglycerophosphate (R01801, EC 2.7.8.5). Catalysed by CDP-diacylglycerol---glycerol-3-phosphate 3-phosphatidyltransferase: I7X12_14880.
- CDP-diacylglycerol + Phosphatidylglycerol <=> Cardiolipin. Phosphatidylglycerol + CDP-diacylglycerol <=> Cardiolipin + CMP (R02030, EC 2.7.8.41). Catalysed by cardiolipin synthase (CMP-forming): I7X12_09385.
- D-Glucose 6-phosphate <=> D-Glucose. ATP + D-Glucose <=> ADP + D-Glucose 6-phosphate (R00299, EC 2.7.1.2). Catalysed by glucokinase: I7X12_07145, I7X12_19420.
- D-Glucose 6-phosphate <=> D-Fructose 6-phosphate (R00771, EC 5.3.1.9). Catalysed by glucose-6-phosphate isomerase: I7X12_07910.
- Lactosylceramide <=> Glucosylceramide. Lactosylceramide + H2O <=> Glucosylceramide + D-Galactose (R03355, EC 3.2.1.23). Catalysed by beta-galactosidase: I7X12_15210.
- Lactosylceramide <=> Lactosylceramide sulfate. Lactosylceramide sulfate + H2O <=> Lactosylceramide + Sulfate (R12961, EC 3.1.6.8). Catalysed by arylsulfatase A: I7X12_07935.
- 4-Carboxy-4-hydroxy-2-oxoadipate <=> Oxaloacetate. 4-Carboxy-4-hydroxy-2-oxoadipate <=> Oxaloacetate + Pyruvate (R00350, EC 4.1.3.17). Catalysed by 4-hydroxy-4-methyl-2-oxoglutarate aldolase: I7X12_14265.
- 4-Hydroxy-2-oxoglutarate <=> Glyoxylate. 4-Hydroxy-2-oxoglutarate <=> Pyruvate + Glyoxylate (R00470, EC 4.1.3.42). Catalysed by 2-dehydro-3-deoxyphosphogluconate aldolase / (4S)-4-hydroxy-2-oxoglutarate aldolase: I7X12_07385.
- L-Asparagine <=> L-Aspartate. L-Asparagine + H2O <=> L-Aspartate + Ammonia (R00485, EC 3.5.1.1). Catalysed by L-asparaginase / beta-aspartyl-peptidase: I7X12_10925.
- L-Asparagine <=> L-Aspartate. ATP + L-Aspartate + L-Glutamine + H2O <=> AMP + Diphosphate + L-Asparagine + L-Glutamate (R00578, EC 6.3.5.4). Catalysed by asparagine synthase (glutamine-hydrolysing): asnB (I7X12_00785), I7X12_00915, I7X12_02565, I7X12_02925, asnB (I7X12_06995).
- ITP <=> IDP. ITP + H2O <=> IDP + Orthophosphate (R00719, EC 3.6.1.73). Catalysed by inosine/xanthosine triphosphatase: yjjX (I7X12_04845).
- ITP <=> IMP. ITP + H2O <=> IMP + Diphosphate (R00720, EC 3.6.1.66). Catalysed by XTP/dITP diphosphohydrolase: I7X12_13935.
- ITP <=> IDP. ATP + IDP <=> ADP + ITP (R00722, EC 2.7.4.6). Catalysed by nucleoside-diphosphate kinase: ndk.
- Ethanol <=> Acetaldehyde. Ethanol + NAD+ <=> Acetaldehyde + NADH + H+ (R00754, EC 1.1.1.1). Catalysed by alcohol dehydrogenase: I7X12_03525, I7X12_09215, I7X12_20460.
- D-Sorbitol <=> D-Fructose. D-Sorbitol + NAD+ <=> D-Fructose + NADH + H+ (R00875, EC 1.1.1.14). Catalysed by L-iditol 2-dehydrogenase: I7X12_17160.
- D-Ribose <=> D-Ribose 5-phosphate. ATP + D-Ribose <=> ADP + D-Ribose 5-phosphate (R01051, EC 2.7.1.15). Catalysed by ribokinase: I7X12_03150.
- ADP-ribose <=> D-Ribose 5-phosphate. ADP-ribose + H2O <=> AMP + D-Ribose 5-phosphate (R01054, EC 3.6.1.13, 3.6.1.-). Catalysed by ADP-ribose diphosphatase: I7X12_06810, I7X12_11185, I7X12_11190, I7X12_11195.
- O-Acetyl-L-homoserine <=> L-Homocysteine. O-Acetyl-L-homoserine + Hydrogen sulfide <=> L-Homocysteine + Acetate (R01287, EC 2.5.1.49). Catalysed by O-acetylhomoserine (thiol)-lyase: I7X12_09835, I7X12_13050.
- 1,4-beta-D-Xylan <=> D-Xylose. D-Xylose + 1,4-beta-D-Xylan <=> 1,4-beta-D-Xylan + H2O (R01433, EC 3.2.1.37). Catalysed by xylan 1,4-beta-xylosidase: I7X12_05410, I7X12_18360.
- D-Xylose <=> D-Xylonolactone. D-Xylose + NAD+ <=> D-Xylonolactone + NADH + H+ (R01429, EC 1.1.1.121, 1.1.1.175). Catalysed by D-xylose 1-dehydrogenase (NADP+, D-xylono-1,5-lactone-forming): I7X12_01210.
- D-Xylonate <=> 2-Dehydro-3-deoxy-D-xylonate. D-Xylonate <=> 2-Dehydro-3-deoxy-D-xylonate + H2O (R02429, EC 4.2.1.82). Catalysed by D-xylonate dehydratase: I7X12_19195.
- 2-Dehydro-3-deoxy-D-xylonate <=> 2,5-Dioxopentanoate. 2-Dehydro-3-deoxy-D-xylonate <=> 2,5-Dioxopentanoate + H2O (R09186, EC 4.2.1.141). Catalysed by 2-dehydro-3-deoxy-D-arabinonate dehydratase: I7X12_14460, I7X12_18970.
- D-Xylose <=> D-Xylonolactone. D-Xylose + NADP+ <=> D-Xylonolactone + NADPH + H+ (R01430, EC 1.1.1.179). Catalysed by D-xylose 1-dehydrogenase (NADP+, D-xylono-1,5-lactone-forming): I7X12_01210.
- D-Xylose <=> D-Xylono-1,4-lactone. D-Xylose + NADP+ <=> D-Xylono-1,4-lactone + NADPH + H+ (R12643, EC 1.1.1.424). Catalysed by D-xylose 1-dehydrogenase (NADP+, D-xylono-1,4-lactone-forming): I7X12_14445, I7X12_19035, I7X12_19515.
- D-Xylono-1,4-lactone <=> D-Xylonate. D-Xylono-1,4-lactone + H2O <=> D-Xylonate (R02428, EC 3.1.1.68). Catalysed by D-xylono/L-arabinono-1,4-lactonase: I7X12_18625.
- Cob(I)alamin <=> Cobamide coenzyme. ATP + Cob(I)alamin <=> Triphosphate + Cobamide coenzyme (R01492, EC 2.5.1.17). Catalysed by cob(I)alamin adenosyltransferase: I7X12_15080; cob(I)alamin adenosyltransferase: I7X12_06200.
- Deoxycytidine <=> dCMP. dCMP + H2O <=> Deoxycytidine + Orthophosphate (R01664, EC 3.1.3.5, 3.1.3.-). Catalysed by 5'/3'-nucleotidase: surE; pyrimidine 5'-nucleotidase: I7X12_02135; 5'-nucleotidase / UDP-sugar diphosphatase: I7X12_03090.
- Pyridoxal <=> Pyridoxine. Pyridoxine + NADP+ <=> Pyridoxal + NADPH + H+ (R01708, EC 1.1.1.65). Catalysed by pyridoxine 4-dehydrogenase: I7X12_14315.
- (R)-S-Lactoylglutathione <=> (R)-Lactate. (R)-S-Lactoylglutathione + H2O <=> Glutathione + (R)-Lactate (R01736, EC 3.1.2.6). Catalysed by hydroxyacylglutathione hydrolase: I7X12_12055, I7X12_16680.
- O-Acetyl-L-homoserine <=> L-Homoserine. Acetyl-CoA + L-Homoserine <=> CoA + O-Acetyl-L-homoserine (R01776, EC 2.3.1.31). Catalysed by homoserine O-acetyltransferase/O-succinyltransferase: metX.
- O-Acetyl-L-homoserine <=> L-Homocysteine. O-Acetyl-L-homoserine + Thiosulfate + Thioredoxin + H+ <=> L-Homocysteine + Sulfite + Thioredoxin disulfide + Acetate (R02026). Catalysed by O-acetylhomoserine (thiol)-lyase: I7X12_09835, I7X12_13050.
- Imidazole-4-acetaldehyde <=> Imidazole-4-acetate. Imidazole-4-acetaldehyde + NAD+ + H2O <=> Imidazole-4-acetate + NADH + H+ (R04065, EC 1.2.1.3). Catalysed by aldehyde dehydrogenase (NAD+): I7X12_19715.
- (S)-Lactaldehyde <=> Methylglyoxal. (S)-Lactaldehyde + NAD+ <=> Methylglyoxal + NADH + H+ (R10715, EC 1.1.1.6). Catalysed by glycerol dehydrogenase: I7X12_02720.
- Nicotinamide-beta-riboside <=> Nicotinamide D-ribonucleotide. Nicotinamide D-ribonucleotide + H2O <=> Nicotinamide-beta-riboside + Orthophosphate (R02323, EC 3.1.3.5). Catalysed by 5'/3'-nucleotidase: surE; 5'-nucleotidase / UDP-sugar diphosphatase: I7X12_03090.
- Nicotinamide D-ribonucleotide <=> NAD+. ATP + Nicotinamide D-ribonucleotide <=> Diphosphate + NAD+ (R00137, EC 2.7.7.1). Catalysed by nicotinamide-nucleotide adenylyltransferase: I7X12_05475.
- Nicotinamide D-ribonucleotide <=> Nicotinate D-ribonucleotide. Nicotinamide D-ribonucleotide + H2O <=> Nicotinate D-ribonucleotide + Ammonia (R02322, EC 3.5.1.42). Catalysed by nicotinamide-nucleotide amidase: I7X12_11635.
- Deoxycytidine <=> Deoxyuridine. Deoxycytidine + H2O <=> Deoxyuridine + Ammonia (R02485, EC 3.5.4.5). Catalysed by cytidine deaminase: cdd.
- Deoxyuridine <=> dUMP. dUMP + H2O <=> Deoxyuridine + Orthophosphate (R02102, EC 3.1.3.5, 3.1.3.-). Catalysed by 5'/3'-nucleotidase: surE; pyrimidine 5'-nucleotidase: I7X12_02135; 5'-nucleotidase / UDP-sugar diphosphatase: I7X12_03090.
- Deoxyuridine <=> Uracil. Deoxyuridine + Orthophosphate <=> Uracil + 2-Deoxy-D-ribose 1-phosphate (R02484, EC 2.4.2.3). Catalysed by uridine phosphorylase: I7X12_18350.
- (R)-S-Lactoylglutathione <=> Methylglyoxal. (R)-S-Lactoylglutathione <=> Glutathione + Methylglyoxal (R02530, EC 4.4.1.5). Catalysed by lactoylglutathione lyase: I7X12_03110, I7X12_13140.
- beta-D-Fructose 6-phosphate <=> alpha-D-Glucose 6-phosphate. alpha-D-Glucose 6-phosphate <=> beta-D-Fructose 6-phosphate (R02740, EC 5.3.1.9). Catalysed by glucose-6-phosphate isomerase: I7X12_07910.
- 2-Deoxy-D-ribose 1-phosphate <=> 2-Deoxy-D-ribose 5-phosphate (R02749, EC 5.4.2.7). Catalysed by phosphopentomutase: I7X12_18380.
- 2-Deoxy-D-ribose 5-phosphate <=> D-Glyceraldehyde 3-phosphate. 2-Deoxy-D-ribose 5-phosphate <=> D-Glyceraldehyde 3-phosphate + Acetaldehyde (R01066, EC 4.1.2.4). Catalysed by deoxyribose-phosphate aldolase: deoC (I7X12_03145), deoC (I7X12_11010).
- 2-Deoxy-D-ribose 5-phosphate <=> Deoxyribose. 2-Deoxy-D-ribose 5-phosphate + ADP <=> Deoxyribose + ATP (R02750, EC 2.7.1.15). Catalysed by ribokinase: I7X12_03150.
- 3-Oxoacyl-[acyl-carrier protein] <=> (3R)-3-Hydroxyacyl-[acyl-carrier protein]. (3R)-3-Hydroxyacyl-[acyl-carrier protein] + NADP+ <=> 3-Oxoacyl-[acyl-carrier protein] + NADPH + H+ (R02767, EC 1.1.1.100). Catalysed by 3-oxoacyl-[acyl-carrier protein] reductase: I7X12_04900, I7X12_08460, I7X12_12195, I7X12_14745, I7X12_19990.
- XTP <=> Xanthosine 5'-phosphate. XTP + H2O <=> Xanthosine 5'-phosphate + Diphosphate (R02720, EC 3.6.1.66). Catalysed by XTP/dITP diphosphohydrolase: I7X12_13935.
- 4-Trimethylammoniobutanal <=> 4-Trimethylammoniobutanoate. 4-Trimethylammoniobutanal + NAD+ + H2O <=> 4-Trimethylammoniobutanoate + NADH + H+ (R03283, EC 1.2.1.3). Catalysed by aldehyde dehydrogenase (NAD+): I7X12_19715.
- 3'-AMP <=> Adenosine. 3'-AMP + H2O <=> Adenosine + Orthophosphate (R01562, EC 3.1.3.6). Catalysed by 5'/3'-nucleotidase: surE.
- 3'-UMP <=> Uridine. 3'-UMP + H2O <=> Uridine + Orthophosphate (R01877, EC 3.1.3.6). Catalysed by 5'/3'-nucleotidase: surE.
- Carbamate <=> Carbamoyl phosphate. ATP + Carbamate <=> ADP + Carbamoyl phosphate (R01395, EC 6.3.5.5). Catalysed by carbamoyl-phosphate synthase large subunit: carB; carbamoyl-phosphate synthase small subunit: carA.
- L-Selenocysteine <=> L-Alanine + Hydrogen selenide. L-Selenocysteine + Reduced acceptor <=> Hydrogen selenide + L-Alanine + Acceptor (R03599, EC 4.4.1.16). Catalysed by cysteine desulfurase / selenocysteine lyase: I7X12_08125, I7X12_15420.
- Glutaminyl-tRNA <=> L-Glutamyl-tRNA(Gln). Glutaminyl-tRNA + L-Glutamate + Orthophosphate + ADP <=> L-Glutamyl-tRNA(Gln) + L-Glutamine + ATP + H2O (R03905, EC 6.3.5.7). Catalysed by aspartyl-tRNA(Asn)/glutamyl-tRNA(Gln) amidotransferase subunit A: gatA (I7X12_02590); aspartyl-tRNA(Asn)/glutamyl-tRNA(Gln) amidotransferase subunit B: gatB (I7X12_05185); aspartyl-tRNA(Asn)/glutamyl-tRNA(Gln) amidotransferase subunit C: gatC (I7X12_02585); glutamyl-tRNA(Gln) amidotransferase subunit E: gatE (I7X12_11900); glutamyl-tRNA(Gln) amidotransferase subunit D: gatD (I7X12_10455).
- 3'-CMP <=> Cytidine. 3'-CMP + H2O <=> Cytidine + Orthophosphate (R02370, EC 3.1.3.6). Catalysed by 5'/3'-nucleotidase: surE.
- 5-Hydroxyindoleacetaldehyde <=> 5-Hydroxyindoleacetate. 5-Hydroxyindoleacetaldehyde + NAD+ + H2O <=> 5-Hydroxyindoleacetate + H+ + NADH (R04903, EC 1.2.1.3). Catalysed by aldehyde dehydrogenase (NAD+): I7X12_19715.
- Selenohomocysteine <=> L-Selenomethionine. Selenohomocysteine + 5-Methyltetrahydropteroyltri-L-glutamate <=> L-Selenomethionine + Tetrahydropteroyltri-L-glutamate (R09365, EC 2.1.1.14). Catalysed by 5-methyltetrahydropteroyltriglutamate--homocysteine methyltransferase: I7X12_16455, I7X12_16460.
- L-Selenomethionine <=> Selenomethionyl-tRNA(Met). ATP + L-Selenomethionine + tRNA(Met) <=> AMP + Diphosphate + Selenomethionyl-tRNA(Met) (R04773, EC 6.1.1.10). Catalysed by methionyl-tRNA synthetase: metG (I7X12_05065).
- D-Urobilinogen <=> Bilirubin beta-diglucuronide. Bilirubin beta-diglucuronide + 2 H2O + 3 Reduced acceptor <=> D-Urobilinogen + 2 D-Glucuronate + 3 Acceptor (R04979, EC 3.2.1.31). Catalysed by beta-glucuronidase: I7X12_18985.
- Guanosine 3'-phosphate <=> Guanosine. Guanosine 3'-phosphate + H2O <=> Guanosine + Orthophosphate (R02148, EC 3.1.3.6). Catalysed by 5'/3'-nucleotidase: surE.
- trans-3-Chloroacrylic acid <=> trans-3-Chloroallyl aldehyde. trans-3-Chloroallyl aldehyde + H2O <=> trans-3-Chloroacrylic acid + 2 H+ (R05237, EC 1.2.1.3). Catalysed by aldehyde dehydrogenase (NAD+): I7X12_19715.
- trans-3-Chloroallyl aldehyde <=> trans-3-Chloro-2-propene-1-ol. trans-3-Chloro-2-propene-1-ol + NAD+ <=> trans-3-Chloroallyl aldehyde + NADH + H+ (R05233, EC 1.1.1.1). Catalysed by alcohol dehydrogenase: I7X12_03525, I7X12_09215, I7X12_20460.
- cis-3-Chloroacrylic acid <=> cis-3-Chloroallyl aldehyde. cis-3-Chloroallyl aldehyde + H2O <=> cis-3-Chloroacrylic acid + 2 H+ (R05238, EC 1.2.1.3). Catalysed by aldehyde dehydrogenase (NAD+): I7X12_19715.
- cis-3-Chloroallyl aldehyde <=> cis-3-Chloro-2-propene-1-ol. cis-3-Chloro-2-propene-1-ol + NAD+ <=> cis-3-Chloroallyl aldehyde + NADH + H+ (R05234, EC 1.1.1.1). Catalysed by alcohol dehydrogenase: I7X12_03525, I7X12_09215, I7X12_20460.
- Chloroacetic acid <=> Chloroacetaldehyde. Chloroacetaldehyde + NAD+ + H2O <=> Chloroacetic acid + NADH + H+ (R05286, EC 1.2.1.3). Catalysed by aldehyde dehydrogenase (NAD+): I7X12_19715.
- 4-Chlorocatechol <=> 5-Chloro-2-hydroxymuconic semialdehyde. 4-Chlorocatechol + Oxygen <=> 5-Chloro-2-hydroxymuconic semialdehyde (R05406, EC 1.13.11.2). Catalysed by catechol 2,3-dioxygenase: I7X12_12835.
- L-Allothreonine <=> Glycine. L-Allothreonine <=> Glycine + Acetaldehyde (R06171, EC 4.1.2.48). Catalysed by threonine aldolase: I7X12_09790.
- (R)-Lipoate <=> Lipoyl-AMP. ATP + (R)-Lipoate <=> Diphosphate + Lipoyl-AMP (R07770, EC 6.3.1.20). Catalysed by lipoate---protein ligase: I7X12_06340.
- 1D-chiro-Inositol <=> 1-Keto-D-chiro-inositol. 1D-chiro-Inositol + NAD+ <=> 1-Keto-D-chiro-inositol + NADH + H+ (R09951, EC 1.1.1.369). Catalysed by myo-inositol 2-dehydrogenase / D-chiro-inositol 1-dehydrogenase: I7X12_09725.
- Linamarin <=> Acetone cyanohydrin. Linamarin + H2O <=> Acetone cyanohydrin + beta-D-Glucose (R10040, EC 3.2.1.21). Catalysed by beta-glucosidase: I7X12_00395, I7X12_06620, I7X12_15035.
- Propan-2-ol <=> Acetone. Propan-2-ol + NAD+ <=> Acetone + NADH + H+ (R10703, EC 1.1.1.-). Catalysed by NAD+-dependent secondary alcohol dehydrogenase Adh1: I7X12_00595.
- Propane-1,2-diol <=> Hydroxyacetone. Propane-1,2-diol + NAD+ <=> Hydroxyacetone + NADH + H+ (R10717, EC 1.1.1.6). Catalysed by glycerol dehydrogenase: I7X12_02720.
- (S)-2-Aminobutanoate <=> 2-Oxobutanoate. (S)-2-Aminobutanoate + 2-Oxoglutarate <=> 2-Oxobutanoate + L-Glutamate (R10991, EC 2.6.1.42). Catalysed by branched-chain amino acid aminotransferase: I7X12_10785, I7X12_11760.
- (R)-Lipoate <=> Enzyme N6-(lipoyl)lysine. ATP + (R)-Lipoate + [Lipoyl-carrier protein]-L-lysine <=> Protein N6-(lipoyl)lysine + AMP + Diphosphate (R11143, EC 6.3.1.20). Catalysed by lipoate---protein ligase: I7X12_06340.
- Isomaltose <=> D-Glucose. Isomaltose + H2O <=> alpha-D-Glucose + D-Glucose (R01718, EC 3.2.1.10). Catalysed by oligo-1,6-glucosidase: I7X12_01670, I7X12_01675.
- (R)-Lipoate <=> Lipoylprotein. ATP + (R)-Lipoate + Glycine cleavage system H <=> Lipoylprotein + AMP + Diphosphate (R12433, EC 6.3.1.20). Catalysed by lipoate---protein ligase: I7X12_06340.
- Dihydrolipoate <=> Dihydrolipoyl-AMP. ATP + Dihydrolipoate <=> Dihydrolipoyl-AMP + Diphosphate (R12434). Catalysed by lipoate---protein ligase: I7X12_06340.
- Daidzin <=> Daidzein. Daidzin + H2O <=> Daidzein + beta-D-Glucose (R13051, EC 3.2.1.21). Catalysed by beta-glucosidase: I7X12_00395, I7X12_06620, I7X12_15035.

Other genes on the map:
- ahaH (I7X12_10515): ATP synthase archaeal subunit H [K02107]
- I7X12_10545: V-type ATP synthase subunit A [K02117; EC 7.1.2.2, 7.2.2.1]
- I7X12_10550: ATP synthase subunit B [K02118]
- I7X12_10535: V-type ATP synthase subunit C [K02119]
- I7X12_10575: V-type ATP synthase subunit D [K02120]
- I7X12_10530: V-type ATP synthase subunit E [K02121]
- I7X12_10540: V-type ATP synthase subunit F [K02122]
- I7X12_10520: V-type ATP synthase subunit I [K02123]
- I7X12_10525: hypothetical protein [K02124]
- coxB (I7X12_01550): cytochrome c oxidase subunit II [K02274; EC 7.1.1.9]
- ctaD (I7X12_04280): cytochrome c oxidase subunit I [K02274; EC 7.1.1.9]
- I7X12_18100: b(o/a)3-type cytochrome-c oxidase subunit 1 [K02274; EC 7.1.1.9]
- coxB (I7X12_04770): cytochrome c oxidase subunit II [K02275; EC 7.1.1.9]
- coxB (I7X12_13805): cytochrome c oxidase subunit II [K02275; EC 7.1.1.9]
- I7X12_18105: cytochrome c oxidase subunit II [K02275; EC 7.1.1.9]
- I7X12_02980: heme-copper oxidase subunit III [K02276; EC 7.1.1.9]
- I7X12_13795: cytochrome C oxidase subunit IV family protein [K02277; EC 7.1.1.9]
- I7X12_03225: FAD-dependent oxidoreductase [K03885; EC 1.6.5.9]
- I7X12_18330: NAD(P)/FAD-dependent oxidoreductase [K03885; EC 1.6.5.9]
- I7X12_03450: glycosyltransferase family 39 protein [K14340; EC 2.4.1.-]
- I7X12_13800: cbb3-type cytochrome c oxidase subunit I [K15408; EC 7.1.1.9]
- I7X12_02005: DoxX family protein [K16937; EC 1.8.5.2]
- I7X12_06070: DoxX family protein [K16937; EC 1.8.5.2]
- I7X12_06410: DoxX family protein [K16937; EC 1.8.5.2]
- I7X12_09830: DoxX family protein [K16937; EC 1.8.5.2]
- I7X12_14995: CRTAC1 family protein [K21162]
- I7X12_19940: glucose 1-dehydrogenase [K22969; EC 1.1.1.47]

Modules complete in this genome:
- Valine/isoleucine biosynthesis, pyruvate => valine / 2-oxobutanoate => isoleucine (M00019)
- Cysteine biosynthesis, serine => cysteine (M00021)
- Tryptophan biosynthesis, chorismate => tryptophan (M00023)
- C10-C20 isoprenoid biosynthesis, bacteria (M00364)
- C10-C20 isoprenoid biosynthesis, archaea (M00365)
- Histidine biosynthesis, PRPP => histidine (M00026)
- De novo purine biosynthesis, PRPP + glutamine => IMP (M00048)
- Adenine ribonucleotide biosynthesis, IMP => ADP,ATP (M00049)
- De novo pyrimidine biosynthesis, glutamine (+ PRPP) => UMP (M00051)
- Pyrimidine ribonucleotide biosynthesis, UMP => UDP/UTP,CDP/CTP (M00052)
- Deoxyribonucleotide biosynthesis, ADP/GDP/CDP/UDP => dATP/dGTP/dCTP/dUTP (M00053)
- beta-Oxidation, acyl-CoA synthesis (M00086)
- Succinate dehydrogenase, prokaryotes (M00149)
- Citrate cycle, first carbon oxidation, oxaloacetate => 2-oxoglutarate (M00010)
- Citrate cycle, second carbon oxidation, 2-oxoglutarate => oxaloacetate (M00011)
- Glycolysis, core module involving three-carbon compounds (M00002)
- Gluconeogenesis, oxaloacetate => fructose-6P (M00003)
- PRPP biosynthesis, ribose-5P => PRPP (M00005)
- Citrate cycle (TCA cycle, Krebs cycle) (M00009)
- Threonine biosynthesis, aspartate => homoserine => threonine (M00018)
- F420 biosynthesis, archaea (M00378)
- Propanoyl-CoA metabolism, propanoyl-CoA => succinyl-CoA (M00741)
- Ornithine biosynthesis, mediated by LysW, glutamate => ornithine (M00763)
- Isoleucine biosynthesis, pyruvate => 2-oxobutanoate (M00535)
- Cytochrome c oxidase, prokaryotes (M00155)
- Glycine cleavage system (M00621)
- Assimilatory nitrate reduction, nitrate => ammonia (M00531)
- Isoleucine biosynthesis, threonine => 2-oxobutanoate => isoleucine (M00570)
- V/A-type ATPase, prokaryotes (M00159)
- Leucine biosynthesis, 2-oxoisovalerate => 2-oxoisocaproate (M00432)
- CAM (Crassulacean acid metabolism), dark (M00168)
- Pyruvate oxidation, pyruvate => acetyl-CoA (M00307)
- Semi-phosphorylative Entner-Doudoroff pathway, gluconate => glycerate-3P (M00308)
- Phosphatidylcholine (PC) biosynthesis, PE => PC (M00091)
- C5 isoprenoid biosynthesis, mevalonate pathway, archaea (M00849)
- Arginine biosynthesis, ornithine => arginine (M00844)
- Heme biosynthesis, archaea, siroheme => heme (M00847)
- dTDP-L-Rha biosynthesis, Glc-1P => dTDP-L-Rha (M00793)
- Pyrimidine deoxyribonucleotide biosynthesis, UDP => dTTP (M00938)
- Coenzyme A biosynthesis, archaea, 2-oxoisovalerate => 4-phosphopantoate => CoA (M00914)
- UDP-GlcNAc biosynthesis, prokaryotes, Fru-6P => UDP-GlcNAc (M00909)
- Pyridoxal phosphate biosynthesis, R5P + glyceraldehyde-3P + glutamine => pyridoxal-P (M00916)
- Biotin biosynthesis, BioU pathway, pimeloyl-ACP/CoA => biotin (M00950)
- Thiamine biosynthesis, archaea, AIR (+ NAD+) => TMP/TPP (M00896)
- Bacterioruberin biosynthesis, archaea, lycopene => bacterioruberin (M01041)
- UDP-ManNAcA biosynthesis, UDP-GlcNAc => UDP-ManNAcA (M01014)

Related pathways:
- Glycolysis / Gluconeogenesis; Citrate cycle (TCA cycle); Pentose phosphate pathway; Pentose and glucuronate interconversions; Fructose and mannose metabolism; Galactose metabolism; Ascorbate and aldarate metabolism; Fatty acid biosynthesis; Fatty acid degradation; Steroid biosynthesis; Ubiquinone and other terpenoid-quinone biosynthesis; Oxidative phosphorylation; Arginine biosynthesis; Purine metabolism; Pyrimidine metabolism; Alanine, aspartate and glutamate metabolism; Glycine, serine and threonine metabolism; Monobactam biosynthesis; Cysteine and methionine metabolism; Valine, leucine and isoleucine degradation; Valine, leucine and isoleucine biosynthesis; Lysine biosynthesis; Lysine degradation; Arginine and proline metabolism; Histidine metabolism; Tyrosine metabolism; Phenylalanine metabolism; Benzoate degradation; Tryptophan metabolism; Phenylalanine, tyrosine and tryptophan biosynthesis; Novobiocin biosynthesis; beta-Alanine metabolism; Phosphonate and phosphinate metabolism; Selenocompound metabolism; Cyanoamino acid metabolism; D-Amino acid metabolism; Glutathione metabolism; Starch and sucrose metabolism; Other glycan degradation; Amino sugar and nucleotide sugar metabolism; Streptomycin biosynthesis; Polyketide sugar unit biosynthesis; Acarbose and validamycin biosynthesis; Exopolysaccharide biosynthesis; Teichoic acid biosynthesis; Glycerolipid metabolism; Inositol phosphate metabolism; Glycerophospholipid metabolism; alpha-Linolenic acid metabolism; Sphingolipid metabolism; Pyruvate metabolism; Xylene degradation; Polycyclic aromatic hydrocarbon degradation; Chloroalkane and chloroalkene degradation; Naphthalene degradation; Glyoxylate and dicarboxylate metabolism; Propanoate metabolism; Butanoate metabolism; C5-Branched dibasic acid metabolism; One carbon pool by folate; Methane metabolism; Carbon fixation by Calvin cycle; Other carbon fixation pathways; Thiamine metabolism; Riboflavin metabolism; Vitamin B6 metabolism; Nicotinate and nicotinamide metabolism; Pantothenate and CoA biosynthesis; Biotin metabolism; Lipoic acid metabolism; Folate biosynthesis; Porphyrin metabolism; Terpenoid backbone biosynthesis; Carotenoid biosynthesis; Pinene, camphor and geraniol degradation; Sesquiterpenoid and triterpenoid biosynthesis; Nitrogen metabolism; Sulfur metabolism; Degradation of flavonoids; Biosynthesis of various plant secondary metabolites
